A KEGG organism pathway
Organism: Mycobacterium kiyosense (Prokaryotes > Bacteria > Actinomycetota > Mycobacterium)
Derived from the reference map by orthology, which does not show that the pathway is active here.
Only part of this genome's gene assignments is listed here. (part 2 of 8)

[Reaction sequence 6]
Step 6: New starting compound: 2-Oxobutanoate <=> (S)-2-Aceto-2-hydroxybutanoate. Pyruvate + 2-Oxobutanoate <=> (S)-2-Aceto-2-hydroxybutanoate + CO2 (R08648, EC 2.2.1.6). Catalysed by acetolactate synthase I/II/III large subunit: IWGMT90018_05080, ilvB, ilvB-1, ilvX; acetolactate synthase I/III small subunit: ilvH.
Step 7: (S)-2-Aceto-2-hydroxybutanoate <=> (R)-3-Hydroxy-3-methyl-2-oxopentanoate (R05069, EC 1.1.1.86). Catalysed by ketol-acid reductoisomerase: ilvC.
Step 8: (R)-3-Hydroxy-3-methyl-2-oxopentanoate => (R)-2,3-Dihydroxy-3-methylpentanoate. (R)-2,3-Dihydroxy-3-methylpentanoate + NADP+ <=> (R)-3-Hydroxy-3-methyl-2-oxopentanoate + NADPH + H+ (R05068, EC 1.1.1.86). Catalysed by ketol-acid reductoisomerase: ilvC.
Step 9: (R)-2,3-Dihydroxy-3-methylpentanoate <=> (S)-3-Methyl-2-oxopentanoic acid. (R)-2,3-Dihydroxy-3-methylpentanoate <=> (S)-3-Methyl-2-oxopentanoic acid + H2O (R05070, EC 4.2.1.9). Catalysed by dihydroxy-acid dehydratase: ilvD.
Step 10: (S)-3-Methyl-2-oxopentanoic acid <=> L-Isoleucine. L-Isoleucine + 2-Oxoglutarate <=> (S)-3-Methyl-2-oxopentanoic acid + L-Glutamate (R02199, EC 2.6.1.42). Catalysed by branched-chain amino acid aminotransferase: ilvE.

[Reaction sequence 7]
Step 1: alpha-D-Glucose <=> alpha-D-Glucose 6-phosphate. ATP + alpha-D-Glucose <=> ADP + alpha-D-Glucose 6-phosphate (R01786, EC 2.7.1.2). Catalysed by glucokinase: IWGMT90018_09820. Alternatively: Polyphosphate + alpha-D-Glucose <=> Polyphosphate + alpha-D-Glucose 6-phosphate (R02189, EC 2.7.1.63). Catalysed by polyphosphate glucokinase: ppgK (IWGMT90018_38220).
Step 2: alpha-D-Glucose 6-phosphate <=> D-Fructose 6-phosphate. Reaction R13199 (pgi), as in step 9 of reaction sequence 5.
Step 3: D-Fructose 6-phosphate <=> D-Fructose 1,6-bisphosphate. ATP + D-Fructose 6-phosphate <=> ADP + D-Fructose 1,6-bisphosphate (R00756, EC 2.7.1.11). Catalysed by 6-phosphofructokinase 2: pfkB (IWGMT90018_23020); ATP-dependent phosphofructokinase / diphosphate-dependent phosphofructokinase: pfkA (IWGMT90018_18370).
Step 4: D-Fructose 1,6-bisphosphate <=> Glycerone phosphate + D-Glyceraldehyde 3-phosphate (R01068, EC 4.1.2.13). Catalysed by fructose-bisphosphate aldolase, class II: fba (IWGMT90018_06780).
Step 5: Glycerone phosphate <=> D-Glyceraldehyde 3-phosphate. D-Glyceraldehyde 3-phosphate <=> Glycerone phosphate (R01015, EC 5.3.1.1). Catalysed by triosephosphate isomerase (TIM): tpiA (IWGMT90018_35390).
Step 6: D-Glyceraldehyde 3-phosphate <=> 3-Phospho-D-glyceroyl phosphate. D-Glyceraldehyde 3-phosphate + Orthophosphate + NAD+ <=> 3-Phospho-D-glyceroyl phosphate + NADH + H+ (R01061, EC 1.2.1.12). Catalysed by glyceraldehyde 3-phosphate dehydrogenase (phosphorylating): gapA (IWGMT90018_35410).
Step 7: 3-Phospho-D-glyceroyl phosphate <=> 3-Phospho-D-glycerate. ATP + 3-Phospho-D-glycerate <=> ADP + 3-Phospho-D-glyceroyl phosphate (R01512, EC 2.7.2.3). Catalysed by phosphoglycerate kinase: pgk (IWGMT90018_35400).
Step 8: 3-Phospho-D-glycerate <=> 2-Phospho-D-glycerate. 2-Phospho-D-glycerate <=> 3-Phospho-D-glycerate (R01518, EC 5.4.2.11). Catalysed by 2,3-bisphosphoglycerate-dependent phosphoglycerate mutase: gpmA (IWGMT90018_08170).
Step 9: 2-Phospho-D-glycerate <=> Phosphoenolpyruvate. 2-Phospho-D-glycerate <=> Phosphoenolpyruvate + H2O (R00658, EC 4.2.1.11). Catalysed by enolase 1/2/3: eno (IWGMT90018_51300).
Step 10: Phosphoenolpyruvate <=> Pyruvate. ATP + Pyruvate <=> ADP + Phosphoenolpyruvate (R00200, EC 2.7.1.40). Catalysed by pyruvate kinase: pyk (IWGMT90018_33320).

[Reaction sequence 8]
Step 1: 5-Phospho-alpha-D-ribose 1-diphosphate <=> 1-(5-Phospho-D-ribosyl)-ATP. 1-(5-Phospho-D-ribosyl)-ATP + Diphosphate <=> ATP + 5-Phospho-alpha-D-ribose 1-diphosphate (R01071, EC 2.4.2.17). Catalysed by ATP phosphoribosyltransferase: hisG (IWGMT90018_26820).
Step 2: 1-(5-Phospho-D-ribosyl)-ATP <=> Phosphoribosyl-AMP. 1-(5-Phospho-D-ribosyl)-ATP + H2O <=> Phosphoribosyl-AMP + Diphosphate (R04035, EC 3.6.1.31). Catalysed by phosphoribosyl-ATP pyrophosphohydrolase: hisE (IWGMT90018_26810).
Step 3: Phosphoribosyl-AMP <=> 5-(5-Phospho-D-ribosylaminoformimino)-1-(5-phosphoribosyl)-imidazole-4-carboxamide. Phosphoribosyl-AMP + H2O <=> 5-(5-Phospho-D-ribosylaminoformimino)-1-(5-phosphoribosyl)-imidazole-4-carboxamide (R04037, EC 3.5.4.19). Catalysed by phosphoribosyl-AMP cyclohydrolase: hisI (IWGMT90018_33450).
Step 4: 5-(5-Phospho-D-ribosylaminoformimino)-1-(5-phosphoribosyl)-imidazole-4-carboxamide <=> N-(5'-Phospho-D-1'-ribulosylformimino)-5-amino-1-(5''-phospho-D-ribosyl)-4-imidazolecarboxamide (R04640, EC 5.3.1.16). Catalysed by phosphoribosyl isomerase A: priA_1 (IWGMT90018_33480).
Step 5: N-(5'-Phospho-D-1'-ribulosylformimino)-5-amino-1-(5''-phospho-D-ribosyl)-4-imidazolecarboxamide <=> D-erythro-1-(Imidazol-4-yl)glycerol 3-phosphate. N-(5'-Phospho-D-1'-ribulosylformimino)-5-amino-1-(5''-phospho-D-ribosyl)-4-imidazolecarboxamide + L-Glutamine <=> D-erythro-1-(Imidazol-4-yl)glycerol 3-phosphate + 1-(5'-Phosphoribosyl)-5-amino-4-imidazolecarboxamide + L-Glutamate (R04558, EC 4.3.2.10). Catalysed by imidazole glycerol-phosphate synthase subunit HisF: hisF (IWGMT90018_33460); imidazole glycerol-phosphate synthase subunit HisH: hisH (IWGMT90018_33490).
Step 6: D-erythro-1-(Imidazol-4-yl)glycerol 3-phosphate <=> 3-(Imidazol-4-yl)-2-oxopropyl phosphate. D-erythro-1-(Imidazol-4-yl)glycerol 3-phosphate <=> 3-(Imidazol-4-yl)-2-oxopropyl phosphate + H2O (R03457, EC 4.2.1.19). Catalysed by imidazoleglycerol-phosphate dehydratase: hisB (IWGMT90018_33500).
Step 7: 3-(Imidazol-4-yl)-2-oxopropyl phosphate <=> L-Histidinol phosphate. L-Histidinol phosphate + 2-Oxoglutarate <=> 3-(Imidazol-4-yl)-2-oxopropyl phosphate + L-Glutamate (R03243, EC 2.6.1.9). Catalysed by histidinol-phosphate aminotransferase: pat_1 (IWGMT90018_06950), IWGMT90018_24470, hisC (IWGMT90018_33510), pat_2 (IWGMT90018_61010).
Step 8: L-Histidinol phosphate <=> L-Histidinol. L-Histidinol phosphate + H2O <=> L-Histidinol + Orthophosphate (R03013, EC 3.1.3.15). Catalysed by histidinol-phosphatase: IWGMT90018_15410.
Step 9: L-Histidinol <=> L-Histidinal. L-Histidinol + NAD+ <=> L-Histidinal + NADH + H+ (R03012, EC 1.1.1.23). Catalysed by histidinol dehydrogenase: hisD (IWGMT90018_33520).
Step 10: L-Histidinal <=> L-Histidine. L-Histidinal + H2O + NAD+ <=> L-Histidine + NADH + H+ (R01163, EC 1.1.1.23). Catalysed by histidinol dehydrogenase: hisD.

[Reaction sequence 9]
Step 1: L-Aspartate <=> 4-Phospho-L-aspartate. ATP + L-Aspartate <=> ADP + 4-Phospho-L-aspartate (R00480, EC 2.7.2.4). Catalysed by aspartate kinase: ask (IWGMT90018_59510).
Step 2: 4-Phospho-L-aspartate <=> L-Aspartate 4-semialdehyde. L-Aspartate 4-semialdehyde + Orthophosphate + NADP+ <=> 4-Phospho-L-aspartate + NADPH + H+ (R02291, EC 1.2.1.11). Catalysed by aspartate-semialdehyde dehydrogenase: asd (IWGMT90018_59500).
Step 3: L-Aspartate 4-semialdehyde <=> (2S,4S)-4-Hydroxy-2,3,4,5-tetrahydrodipicolinate. L-Aspartate 4-semialdehyde + Pyruvate <=> (2S,4S)-4-Hydroxy-2,3,4,5-tetrahydrodipicolinate + H2O (R10147, EC 4.3.3.7). Catalysed by 4-hydroxy-tetrahydrodipicolinate synthase: dapA2 (IWGMT90018_16580), dapA (IWGMT90018_38660), IWGMT90018_42060.
Step 4: (2S,4S)-4-Hydroxy-2,3,4,5-tetrahydrodipicolinate <=> 2,3,4,5-Tetrahydrodipicolinate. 2,3,4,5-Tetrahydrodipicolinate + NAD+ + H2O <=> (2S,4S)-4-Hydroxy-2,3,4,5-tetrahydrodipicolinate + NADH + H+ (R04198, EC 1.17.1.8). Catalysed by 4-hydroxy-tetrahydrodipicolinate reductase: IWGMT90018_16270, dapB_3 (IWGMT90018_38980). Alternatively: 2,3,4,5-Tetrahydrodipicolinate + NADP+ + H2O <=> (2S,4S)-4-Hydroxy-2,3,4,5-tetrahydrodipicolinate + NADPH + H+ (R04199, EC 1.17.1.8). Catalysed by 4-hydroxy-tetrahydrodipicolinate reductase: IWGMT90018_16270, dapB_3.
Step 5: 2,3,4,5-Tetrahydrodipicolinate <=> N-Succinyl-2-L-amino-6-oxoheptanedioate. Succinyl-CoA + 2,3,4,5-Tetrahydrodipicolinate + H2O <=> CoA + N-Succinyl-2-L-amino-6-oxoheptanedioate (R04365, EC 2.3.1.117). Catalysed by 2,3,4,5-tetrahydropyridine-2,6-dicarboxylate N-succinyltransferase: dapD (IWGMT90018_48560).
Step 6: N-Succinyl-2-L-amino-6-oxoheptanedioate <=> N-Succinyl-LL-2,6-diaminoheptanedioate. N-Succinyl-LL-2,6-diaminoheptanedioate + 2-Oxoglutarate <=> N-Succinyl-2-L-amino-6-oxoheptanedioate + L-Glutamate (R04475, EC 2.6.1.17). Catalysed by acetylornithine/N-succinyldiaminopimelate aminotransferase: IWGMT90018_32390; N-succinyldiaminopimelate aminotransferase: dapC (IWGMT90018_53650).
Step 7: N-Succinyl-LL-2,6-diaminoheptanedioate <=> LL-2,6-Diaminoheptanedioate. N-Succinyl-LL-2,6-diaminoheptanedioate + H2O <=> Succinate + LL-2,6-Diaminoheptanedioate (R02734, EC 3.5.1.18). Catalysed by succinyl-diaminopimelate desuccinylase: dapE (IWGMT90018_48550).
Step 8: LL-2,6-Diaminoheptanedioate <=> meso-2,6-Diaminoheptanedioate (R02735, EC 5.1.1.7). Catalysed by diaminopimelate epimerase: dapF (IWGMT90018_38430).
Step 9: meso-2,6-Diaminoheptanedioate <=> L-Lysine. meso-2,6-Diaminoheptanedioate <=> L-Lysine + CO2 (R00451, EC 4.1.1.20). Catalysed by diaminopimelate decarboxylase: lysA (IWGMT90018_42840), IWGMT90018_51350.

[Reaction sequence 10 (genes listed for only part of it)]
Step 1: L-Aspartate <=> 4-Phospho-L-aspartate. Reaction R00480 (ask), as in step 1 of reaction sequence 9.
Step 2: 4-Phospho-L-aspartate <=> L-Aspartate 4-semialdehyde. Reaction R02291 (asd), as in step 2 of reaction sequence 9.
Step 3: L-Aspartate 4-semialdehyde <=> L-Homoserine. L-Homoserine + NAD+ <=> L-Aspartate 4-semialdehyde + NADH + H+ (R01773, EC 1.1.1.3). Catalysed by homoserine dehydrogenase: hom (IWGMT90018_42830). Alternatively: L-Homoserine + NADP+ <=> L-Aspartate 4-semialdehyde + NADPH + H+ (R01775, EC 1.1.1.3). Catalysed by homoserine dehydrogenase: hom.
Step 4: L-Homoserine <=> O-Succinyl-L-homoserine. Succinyl-CoA + L-Homoserine <=> CoA + O-Succinyl-L-homoserine (R01777, EC 2.3.1.46). Catalysed by homoserine O-acetyltransferase/O-succinyltransferase: metX (IWGMT90018_12130).
Step 5: O-Succinyl-L-homoserine <=> L-Cystathionine. O-Succinyl-L-homoserine + L-Cysteine <=> L-Cystathionine + Succinate (R03260, EC 2.5.1.48). Catalysed by cystathionine gamma-synthase: IWGMT90018_16690, metB (IWGMT90018_50560).
Step 6: From the product of step 3: L-Homoserine <=> O-Phospho-L-homoserine. ATP + L-Homoserine <=> ADP + O-Phospho-L-homoserine (R01771, EC 2.7.1.39). Catalysed by homoserine kinase: thrB (IWGMT90018_42810).
Step 7: O-Phospho-L-homoserine <=> L-Cystathionine. Reaction R13363.
Step 8: L-Cystathionine <=> L-Homocysteine. L-Cystathionine + H2O <=> L-Homocysteine + Ammonia + Pyruvate (R01286, EC 4.4.1.13). Catalysed by cysteine-S-conjugate beta-lyase: IWGMT90018_23240.
Step 9: L-Homocysteine <=> L-Methionine. 5-Methyltetrahydrofolate + L-Homocysteine <=> Tetrahydrofolate + L-Methionine (R00946, EC 2.1.1.13). Catalysed by 5-methyltetrahydrofolate--homocysteine methyltransferase: IWGMT90018_26790. Alternatively: 5-Methyltetrahydropteroyltri-L-glutamate + L-Homocysteine <=> Tetrahydropteroyltri-L-glutamate + L-Methionine (R04405, EC 2.1.1.14). Catalysed by 5-methyltetrahydropteroyltriglutamate--homocysteine methyltransferase: metE (IWGMT90018_49550).

[Reaction sequence 11]
Step 1: Cob(II)yrinate a,c diamide <=> Adenosyl cobyrinate a,c diamide. 2 ATP + 2 Cob(II)yrinate a,c diamide + [Reduced NADPH---hemoprotein reductase] <=> 2 Triphosphate + 2 Adenosyl cobyrinate a,c diamide + [Oxidized NADPH---hemoprotein reductase] (R12184, EC 2.5.1.17). Catalysed by cob(I)alamin adenosyltransferase: IWGMT90018_42630; cob(I)alamin adenosyltransferase: cobO (IWGMT90018_39440).
Step 2: Adenosyl cobyrinate a,c diamide <=> Adenosyl cobyrinate hexaamide. Adenosyl cobyrinate a,c diamide + 4 L-Glutamine + 4 ATP + 4 H2O <=> Adenosyl cobyrinate hexaamide + 4 L-Glutamate + 4 Orthophosphate + 4 ADP (R05225, EC 6.3.5.10). Catalysed by adenosylcobyric acid synthase: cobQ (IWGMT90018_49580).
Step 3: Adenosyl cobyrinate hexaamide <=> Adenosyl cobinamide. ATP + Adenosyl cobyrinate hexaamide + (R)-1-Aminopropan-2-ol <=> ADP + Orthophosphate + Adenosyl cobinamide (R07302, EC 6.3.1.10). Catalysed by adenosylcobinamide-phosphate synthase: cobD (IWGMT90018_24420).
Step 4: Adenosyl cobinamide <=> Adenosyl cobinamide phosphate. Adenosyl cobinamide + ATP <=> Adenosyl cobinamide phosphate + ADP (R05221, EC 2.7.1.156). Catalysed by adenosylcobinamide kinase / adenosylcobinamide-phosphate guanylyltransferase: cobU (IWGMT90018_24790). Alternatively: Adenosyl cobinamide + GTP <=> Adenosyl cobinamide phosphate + GDP (R06558, EC 2.7.1.156). Catalysed by adenosylcobinamide kinase / adenosylcobinamide-phosphate guanylyltransferase: cobU.
- Alternative to steps 3-4: Adenosyl cobyrinate hexaamide <=> Adenosyl cobinamide phosphate. Adenosyl cobyrinate hexaamide + D-1-Aminopropan-2-ol O-phosphate + ATP <=> Adenosyl cobinamide phosphate + ADP + Orthophosphate (R06529, EC 6.3.1.10). Catalysed by adenosylcobinamide-phosphate synthase: cobD.
Step 5: Adenosyl cobinamide phosphate <=> Adenosine-GDP-cobinamide. Adenosyl cobinamide phosphate + GTP <=> Adenosine-GDP-cobinamide + Diphosphate (R05222, EC 2.7.7.62). Catalysed by adenosylcobinamide kinase / adenosylcobinamide-phosphate guanylyltransferase: cobU.
Step 6: New starting compound: Dimethylbenzimidazole <=> N1-(5-Phospho-alpha-D-ribosyl)-5,6-dimethylbenzimidazole. Nicotinate D-ribonucleotide + Dimethylbenzimidazole <=> Nicotinate + N1-(5-Phospho-alpha-D-ribosyl)-5,6-dimethylbenzimidazole + H+ (R04148, EC 2.4.2.21). Catalysed by nicotinate-nucleotide--dimethylbenzimidazole phosphoribosyltransferase: cobT (IWGMT90018_24780).
Step 7: N1-(5-Phospho-alpha-D-ribosyl)-5,6-dimethylbenzimidazole <=> alpha-Ribazole. N1-(5-Phospho-alpha-D-ribosyl)-5,6-dimethylbenzimidazole + H2O <=> alpha-Ribazole + Orthophosphate (R04594, EC 3.1.3.73). Catalysed by ribonuclease H / adenosylcobalamin/alpha-ribazole phosphatase: IWGMT90018_24500.
Step 8: Adenosine-GDP-cobinamide + alpha-Ribazole <=> Cobamide coenzyme. Cobamide coenzyme + GMP <=> Adenosine-GDP-cobinamide + alpha-Ribazole (R05223, EC 2.7.8.26). Catalysed by adenosylcobinamide-GDP ribazoletransferase: IWGMT90018_24760.

[Reaction sequence 12]
Step 1: Oxaloacetate <=> Phosphoenolpyruvate. GTP + Oxaloacetate <=> GDP + Phosphoenolpyruvate + CO2 (R00431, EC 4.1.1.32). Catalysed by phosphoenolpyruvate carboxykinase (GTP): pckG (IWGMT90018_04600). Alternatively: ITP + Oxaloacetate <=> IDP + Phosphoenolpyruvate + CO2 (R00726, EC 4.1.1.32). Catalysed by phosphoenolpyruvate carboxykinase (GTP): pckG.
Step 2: Phosphoenolpyruvate <=> 2-Phospho-D-glycerate. Reaction R00658 (eno), as in step 9 of reaction sequence 7.
Step 3: 2-Phospho-D-glycerate <=> 3-Phospho-D-glycerate. Reaction R01518 (gpmA), as in step 8 of reaction sequence 7.
Step 4: 3-Phospho-D-glycerate <=> 3-Phospho-D-glyceroyl phosphate. Reaction R01512 (pgk), as in step 7 of reaction sequence 7.
Step 5: 3-Phospho-D-glyceroyl phosphate <=> D-Glyceraldehyde 3-phosphate. Reaction R01061 (gapA), as in step 6 of reaction sequence 7.
Step 6: D-Glyceraldehyde 3-phosphate <=> Glycerone phosphate. Reaction R01015 (tpiA), as in step 5 of reaction sequence 7.
Step 7: Glycerone phosphate + D-Glyceraldehyde 3-phosphate <=> D-Fructose 1,6-bisphosphate. Reaction R01068 (fba), as in step 4 of reaction sequence 7.
Step 8: D-Fructose 1,6-bisphosphate <=> D-Fructose 6-phosphate. D-Fructose 1,6-bisphosphate + H2O <=> D-Fructose 6-phosphate + Orthophosphate (R00762, EC 3.1.3.11). Catalysed by fructose-1,6-bisphosphatase II: glpX (IWGMT90018_50270).

[Reaction sequence 13]
Step 1: L-Glutamyl-tRNA(Glu) <=> (S)-4-Amino-5-oxopentanoate. L-Glutamyl-tRNA(Glu) + NADPH + H+ <=> (S)-4-Amino-5-oxopentanoate + tRNA(Glu) + NADP+ (R04109, EC 1.2.1.70). Catalysed by glutamyl-tRNA reductase: hemA (IWGMT90018_08380).
Step 2: (S)-4-Amino-5-oxopentanoate <=> 5-Aminolevulinate. 5-Aminolevulinate <=> (S)-4-Amino-5-oxopentanoate (R02272, EC 5.4.3.8). Catalysed by glutamate-1-semialdehyde 2,1-aminomutase: hemL (IWGMT90018_08570).
Step 3: 5-Aminolevulinate <=> Porphobilinogen. 2 5-Aminolevulinate <=> Porphobilinogen + 2 H2O (R00036, EC 4.2.1.24). Catalysed by porphobilinogen synthase: hemB (IWGMT90018_08420).
Step 4: Porphobilinogen <=> Hydroxymethylbilane. 4 Porphobilinogen + H2O <=> Hydroxymethylbilane + 4 Ammonia (R00084, EC 2.5.1.61). Catalysed by hydroxymethylbilane synthase: hemC (IWGMT90018_08390).
Step 5: Hydroxymethylbilane <=> Uroporphyrinogen III. Hydroxymethylbilane <=> Uroporphyrinogen III + H2O (R03165, EC 4.2.1.75). Catalysed by uroporphyrinogen-III synthase: IWGMT90018_05370; uroporphyrinogen III methyltransferase / synthase: IWGMT90018_08400.
Step 6: Uroporphyrinogen III <=> Coproporphyrinogen III. Uroporphyrinogen III <=> Coproporphyrinogen III + 4 CO2 (R03197, EC 4.1.1.37). Catalysed by uroporphyrinogen decarboxylase: hemE (IWGMT90018_38030).
Step 7: Coproporphyrinogen III <=> Coproporphyrin III. Coproporphyrinogen III + 3 Oxygen <=> Coproporphyrin III + 3 Hydrogen peroxide (R04178, EC 1.3.3.15). Catalysed by protoporphyrinogen/coproporphyrinogen III oxidase: IWGMT90018_38020, IWGMT90018_43040, IWGMT90018_44240, hemG_1 (IWGMT90018_44530), IWGMT90018_45460, hemG_2 (IWGMT90018_45640), IWGMT90018_45880, IWGMT90018_45940, IWGMT90018_46060, IWGMT90018_56120.
Step 8: Coproporphyrin III <=> Fe-coproporphyrin III. Fe-coproporphyrin III + 2 H+ <=> Coproporphyrin III + Fe2+ (R11329, EC 4.99.1.9). Catalysed by protoporphyrin/coproporphyrin ferrochelatase: hemH (IWGMT90018_34850).
Step 9: Fe-coproporphyrin III <=> Heme. Fe-coproporphyrin III + 2 Hydrogen peroxide <=> Heme + 2 CO2 + 4 H2O (R11522, EC 1.3.98.5). Catalysed by hydrogen peroxide-dependent heme synthase: IWGMT90018_38000.

[Reaction sequence 14]
Step 1: ADP <=> dADP. dADP + Thioredoxin disulfide + H2O <=> Thioredoxin + ADP (R02017, EC 1.17.4.1). Catalysed by ribonucleoside-diphosphate reductase alpha chain: IWGMT90018_17590; ribonucleoside-diphosphate reductase beta chain: nrdB (IWGMT90018_05060), nrdF2 (IWGMT90018_17650).
Step 2: dADP <=> dATP. ATP + dADP <=> ADP + dATP (R01137, EC 2.7.4.6). Catalysed by nucleoside-diphosphate kinase: IWGMT90018_20370.
Step 3: New starting compound: GDP <=> dGDP. dGDP + Thioredoxin disulfide + H2O <=> GDP + Thioredoxin (R02019, EC 1.17.4.1). Catalysed by ribonucleoside-diphosphate reductase alpha chain: IWGMT90018_17590; ribonucleoside-diphosphate reductase beta chain: nrdB, nrdF2.
Step 4: dGDP <=> dGTP. ATP + dGDP <=> ADP + dGTP (R01857, EC 2.7.4.6). Catalysed by nucleoside-diphosphate kinase: IWGMT90018_20370.
Step 5: New starting compound: CDP <=> dCDP. dCDP + Thioredoxin disulfide + H2O <=> Thioredoxin + CDP (R02024, EC 1.17.4.1). Catalysed by ribonucleoside-diphosphate reductase alpha chain: IWGMT90018_17590; ribonucleoside-diphosphate reductase beta chain: nrdB, nrdF2.
Step 6: dCDP <=> dCTP. ATP + dCDP <=> ADP + dCTP (R02326, EC 2.7.4.6). Catalysed by nucleoside-diphosphate kinase: IWGMT90018_20370.
Step 7: New starting compound: UDP <=> dUDP. dUDP + Thioredoxin disulfide + H2O <=> Thioredoxin + UDP (R02018, EC 1.17.4.1). Catalysed by ribonucleoside-diphosphate reductase alpha chain: IWGMT90018_17590; ribonucleoside-diphosphate reductase beta chain: nrdB, nrdF2.
Step 8: dUDP <=> dUTP. ATP + dUDP <=> ADP + dUTP (R02331, EC 2.7.4.6). Catalysed by nucleoside-diphosphate kinase: IWGMT90018_20370.

[Reaction sequence 15]
Step 1: L-Glutamyl-tRNA(Glu) <=> (S)-4-Amino-5-oxopentanoate. Reaction R04109 (hemA), as in step 1 of reaction sequence 13.
Step 2: (S)-4-Amino-5-oxopentanoate <=> 5-Aminolevulinate. Reaction R02272 (hemL), as in step 2 of reaction sequence 13.
Step 3: 5-Aminolevulinate <=> Porphobilinogen. Reaction R00036 (hemB), as in step 3 of reaction sequence 13.
Step 4: Porphobilinogen <=> Hydroxymethylbilane. Reaction R00084 (hemC), as in step 4 of reaction sequence 13.
Step 5: Hydroxymethylbilane <=> Uroporphyrinogen III. Reaction R03165 (IWGMT90018_05370, IWGMT90018_08400), as in step 5 of reaction sequence 13.
Step 6: Uroporphyrinogen III <=> Precorrin 2. 2 S-Adenosyl-L-methionine + Uroporphyrinogen III <=> 2 S-Adenosyl-L-homocysteine + Precorrin 2 (R03194, EC 2.1.1.107). Catalysed by uroporphyrin-III C-methyltransferase / precorrin-2 dehydrogenase / sirohydrochlorin ferrochelatase: cysG (IWGMT90018_39420); uroporphyrinogen III methyltransferase / synthase: IWGMT90018_08400.
Step 7: Precorrin 2 <=> Sirohydrochlorin. Precorrin 2 + NAD+ <=> Sirohydrochlorin + NADH + H+ (R03947, EC 1.3.1.76). Catalysed by uroporphyrin-III C-methyltransferase / precorrin-2 dehydrogenase / sirohydrochlorin ferrochelatase: cysG.
Step 8: Sirohydrochlorin <=> Siroheme. Siroheme + 2 H+ <=> Fe2+ + Sirohydrochlorin (R02864, EC 4.99.1.4). Catalysed by uroporphyrin-III C-methyltransferase / precorrin-2 dehydrogenase / sirohydrochlorin ferrochelatase: cysG.

[Reaction sequence 16 (genes listed for only part of it)]
Step 1: trans-Cinnamate <=> cis-3-(3-Carboxyethenyl)-3,5-cyclohexadiene-1,2-diol. trans-Cinnamate + Oxygen + NADH + H+ <=> cis-3-(3-Carboxyethenyl)-3,5-cyclohexadiene-1,2-diol + NAD+ (R06783, EC 1.14.12.19). Catalysed by 3-phenylpropionate/trans-cinnamate dioxygenase ferredoxin reductase component: IWGMT90018_31430.
Step 2: cis-3-(3-Carboxyethenyl)-3,5-cyclohexadiene-1,2-diol <=> trans-2,3-Dihydroxycinnamate. Reaction R06785.
Step 3: From the substrate of step 1: trans-Cinnamate <=> trans-3-Hydroxycinnamate. Reaction R06781.
Step 4: trans-3-Hydroxycinnamate <=> trans-2,3-Dihydroxycinnamate. trans-3-Hydroxycinnamate + Oxygen + NADH + H+ <=> trans-2,3-Dihydroxycinnamate + H2O + NAD+ (R06787, EC 1.14.13.127). Catalysed by 3-(3-hydroxy-phenyl)propionate hydroxylase: mhpA_1 (IWGMT90018_02290), mhpA_2 (IWGMT90018_54950).
Step 5: trans-2,3-Dihydroxycinnamate <=> 2-Hydroxy-6-ketononatrienedioate. trans-2,3-Dihydroxycinnamate + Oxygen <=> 2-Hydroxy-6-ketononatrienedioate (R06788, EC 1.13.11.16). Catalysed by 2,3-dihydroxyphenylpropionate 1,2-dioxygenase: IWGMT90018_54940.
Step 6: 2-Hydroxy-6-ketononatrienedioate <=> 2-Hydroxy-2,4-pentadienoate. 2-Hydroxy-6-ketononatrienedioate + H2O <=> 2-Hydroxy-2,4-pentadienoate + Fumarate (R06789, EC 3.7.1.14). Catalysed by 2-hydroxy-6-oxonona-2,4-dienedioate hydrolase: IWGMT90018_02310, IWGMT90018_54260, IWGMT90018_54960.
Step 7: 2-Hydroxy-2,4-pentadienoate <=> 4-Hydroxy-2-oxopentanoate. 2-Hydroxy-2,4-pentadienoate + H2O <=> 4-Hydroxy-2-oxopentanoate (R02601, EC 4.2.1.80). Catalysed by 2-keto-4-pentenoate hydratase: hsaE (IWGMT90018_56970).
Step 8: 4-Hydroxy-2-oxopentanoate <=> Acetaldehyde. Acetaldehyde + Pyruvate <=> 4-Hydroxy-2-oxopentanoate (R00750, EC 4.1.3.39). Catalysed by 4-hydroxy 2-oxovalerate aldolase: mhpE (IWGMT90018_02270), bphI-2 (IWGMT90018_56950).
Step 9: Acetaldehyde <=> Acetyl-CoA. Acetaldehyde + CoA + NAD+ <=> Acetyl-CoA + NADH + H+ (R00228, EC 1.2.1.10). Catalysed by acetaldehyde dehydrogenase: mhpF_1 (IWGMT90018_02280), mhpF_2 (IWGMT90018_56960).

[Reaction sequence 17]
Step 1: UDP <=> dUDP. Reaction R02018 (IWGMT90018_17590, nrdB, nrdF2), as in step 7 of reaction sequence 14.
Step 2: dUDP <=> dUTP. Reaction R02331 (IWGMT90018_20370), as in step 8 of reaction sequence 14.
Step 3: dUTP <=> dUMP. dUTP + H2O <=> dUMP + Diphosphate (R02100, EC 3.6.1.23). Catalysed by dUTP diphosphatase: dut (IWGMT90018_38170).
Step 4: dUMP <=> dTMP. dUMP + 5,10-Methylenetetrahydrofolate <=> Dihydrofolate + dTMP (R02101, EC 2.1.1.45). Catalysed by thymidylate synthase: IWGMT90018_38750. Alternatively: 5,10-Methylenetetrahydrofolate + dUMP + NADPH + H+ <=> Tetrahydrofolate + dTMP + NADP+ (R06613, EC 2.1.1.148). Catalysed by thymidylate synthase (FAD): thyX (IWGMT90018_38690).
Step 5: dTMP <=> dTDP. ATP + dTMP <=> ADP + dTDP (R02094, EC 2.7.4.9). Catalysed by dTMP kinase: tmk (IWGMT90018_13350), IWGMT90018_14250.
Step 6: dTDP <=> dTTP. ATP + dTDP <=> ADP + dTTP (R02093, EC 2.7.4.6). Catalysed by nucleoside-diphosphate kinase: IWGMT90018_20370.

[Reaction sequence 18 (genes listed for only part of it)]
Step 1: Oxaloacetate + Propanoyl-CoA <=> 2-Methylcitrate. Reaction R00931.
Step 2: 2-Methylcitrate <=> 2-Methyl-trans-aconitate. Reaction R11263.
Step 3: 2-Methyl-trans-aconitate <=> (Z)-But-2-ene-1,2,3-tricarboxylate. Reaction R11264.
- Alternative to steps 2-3: 2-Methylcitrate <=> (Z)-But-2-ene-1,2,3-tricarboxylate. 2-Methylcitrate <=> (Z)-But-2-ene-1,2,3-tricarboxylate + H2O (R04424, EC 4.2.1.79). Catalysed by 2-methylcitrate dehydratase: IWGMT90018_49650.
Step 4: (Z)-But-2-ene-1,2,3-tricarboxylate <=> (2S,3R)-3-Hydroxybutane-1,2,3-tricarboxylate. (2S,3R)-3-Hydroxybutane-1,2,3-tricarboxylate <=> (Z)-But-2-ene-1,2,3-tricarboxylate + H2O (R04425, EC 4.2.1.99). Catalysed by aconitate hydratase A / 2-methylisocitrate dehydratase: acn.
Step 5: (2S,3R)-3-Hydroxybutane-1,2,3-tricarboxylate <=> Succinate. (2S,3R)-3-Hydroxybutane-1,2,3-tricarboxylate <=> Pyruvate + Succinate (R00409, EC 4.1.3.30). Catalysed by isocitrate/methylisocitrate lyase: aceA_1 (IWGMT90018_07960), aceA_2 (IWGMT90018_29130); methylisocitrate lyase: IWGMT90018_49630.
Step 6: Succinate <=> Fumarate. Reaction R02164 (IWGMT90018_05290, sdhA, IWGMT90018_05270, sdhB, sdhC, sdhD), as in step 8 of reaction sequence 3.
Step 7: Fumarate <=> (S)-Malate. Reaction R01082 (fumC), as in step 9 of reaction sequence 3.
Step 8: (S)-Malate <=> Oxaloacetate. Reaction R00342 (mdh), as in step 10 of reaction sequence 3. Alternatively: Reaction R00361 (mqo), as in step 10 of reaction sequence 3.

[Reaction sequence 19]
Step 1: Acetyl-CoA + Oxaloacetate <=> Citrate. Reaction R00351 (IWGMT90018_49620, gltA2, citA), as in step 1 of reaction sequence 3.
Step 2: Citrate <=> cis-Aconitate. Reaction R01325 (acn), as in step 2 of reaction sequence 3.
Step 3: cis-Aconitate <=> Isocitrate. Reaction R01900 (acn), as in step 2 of reaction sequence 3.
Step 4: Isocitrate <=> Glyoxylate. Isocitrate <=> Succinate + Glyoxylate (R00479, EC 4.1.3.1). Catalysed by isocitrate/methylisocitrate lyase: aceA_1, aceA_2.
Step 5: Acetyl-CoA + Glyoxylate <=> (S)-Malate. (S)-Malate + CoA <=> Acetyl-CoA + H2O + Glyoxylate (R00472, EC 2.3.3.9). Catalysed by malate synthase: glcB (IWGMT90018_30120).
Step 6: (S)-Malate <=> Oxaloacetate. Reaction R00342 (mdh), as in step 10 of reaction sequence 3.

[Reaction sequence 20 (genes listed for only part of it)]
Step 1: Geranylgeranyl diphosphate <=> Prephytoene diphosphate. 2 Geranylgeranyl diphosphate <=> Diphosphate + Prephytoene diphosphate (R02065, EC 2.5.1.32). Catalysed by 15-cis-phytoene synthase: IWGMT90018_18030.
Step 2: Prephytoene diphosphate <=> 15-cis-Phytoene. Prephytoene diphosphate <=> Diphosphate + 15-cis-Phytoene (R04218, EC 2.5.1.32). Catalysed by 15-cis-phytoene synthase: IWGMT90018_18030.
Step 3: 15-cis-Phytoene <=> 15,9'-dicis-Phytofluene. Reaction R09653.
Step 4: 15,9'-dicis-Phytofluene <=> 9,15,9'-tricis-zeta-Carotene. Reaction R09654.
Step 5: 9,15,9'-tricis-zeta-Carotene <=> 9,9'-dicis-zeta-Carotene. Reaction R09655.
Step 6: 9,9'-dicis-zeta-Carotene <=> 7,9,9'-tricis-Neurosporene. Reaction R09656.
Step 7: 7,9,9'-tricis-Neurosporene <=> 7,9,7',9'-tetracis-Lycopene. Reaction R09658.
Step 8: 7,9,7',9'-tetracis-Lycopene <=> Lycopene. Reaction R07512.
Step 9: From the product of step 2: 15-cis-Phytoene <=> all-trans-Phytofluene. 15-cis-Phytoene + Acceptor <=> all-trans-Phytofluene + Reduced acceptor (R09692, EC 1.3.99.28, 1.3.99.29, 1.3.99.31). Catalysed by phytoene desaturase: IWGMT90018_18040.
Step 10: all-trans-Phytofluene <=> all-trans-zeta-Carotene. all-trans-Phytofluene + Acceptor <=> all-trans-zeta-Carotene + Reduced acceptor (R04787, EC 1.3.99.28, 1.3.99.29, 1.3.99.31). Catalysed by phytoene desaturase: IWGMT90018_18040.
Step 11: all-trans-zeta-Carotene <=> all-trans-Neurosporene. all-trans-zeta-Carotene + Reduced acceptor + Oxygen <=> all-trans-Neurosporene + 2 H2O + Acceptor (R04798, EC 1.3.99.26, 1.3.99.28, 1.3.99.31). Catalysed by phytoene desaturase: IWGMT90018_18040.
Step 12: all-trans-Neurosporene <=> Lycopene. all-trans-Neurosporene + Reduced acceptor + Oxygen <=> Lycopene + Acceptor + 2 H2O (R04800, EC 1.3.99.26, 1.3.99.31). Catalysed by phytoene desaturase: IWGMT90018_18040.

[Reaction sequence 21]
Step 1: Ammonia <=> L-Glutamine. ATP + L-Glutamate + Ammonia <=> ADP + Orthophosphate + L-Glutamine (R00253, EC 6.3.1.2). Catalysed by glutamine synthetase: glnA1_1 (IWGMT90018_16890), glnA2 (IWGMT90018_24560), glnA1_2 (IWGMT90018_24600), glnA3 (IWGMT90018_29660), IWGMT90018_31600, glnA4 (IWGMT90018_39730).
Step 2: L-Glutamine <=> Carbamoyl phosphate. 2 ATP + L-Glutamine + HCO3- + H2O <=> 2 ADP + Orthophosphate + L-Glutamate + Carbamoyl phosphate (R00575, EC 6.3.5.5). Catalysed by carbamoyl-phosphate synthase large subunit: carB (IWGMT90018_35850); carbamoyl-phosphate synthase small subunit: carA (IWGMT90018_35860).
Step 3: Carbamoyl phosphate <=> L-Citrulline. Carbamoyl phosphate + L-Ornithine <=> Orthophosphate + L-Citrulline (R01398, EC 2.1.3.3). Catalysed by ornithine carbamoyltransferase: IWGMT90018_32370.
Step 4: L-Citrulline <=> N-(L-Arginino)succinate. ATP + L-Citrulline + L-Aspartate <=> AMP + Diphosphate + N-(L-Arginino)succinate (R01954, EC 6.3.4.5). Catalysed by argininosuccinate synthase: argG (IWGMT90018_32340).
Step 5: N-(L-Arginino)succinate <=> L-Arginine. N-(L-Arginino)succinate <=> Fumarate + L-Arginine (R01086, EC 4.3.2.1). Catalysed by argininosuccinate lyase: argH (IWGMT90018_32320).
Step 6: L-Arginine <=> CO2 + Ammonia. L-Arginine + 2 H2O <=> L-Ornithine + CO2 + 2 Ammonia (R13308, EC 3.5.3.27). Catalysed by arginine dihydrolase: IWGMT90018_21880.

[Reaction sequence 22]
Step 1: L-Glutamate <=> N-Acetyl-L-glutamate. Acetyl-CoA + L-Glutamate <=> CoA + N-Acetyl-L-glutamate (R00259, EC 2.3.1.1). Catalysed by amino-acid N-acetyltransferase: IWGMT90018_38600; glutamate N-acetyltransferase / amino-acid N-acetyltransferase: argJ (IWGMT90018_32410); N-acetylglutamate synthase: IWGMT90018_07470.
Step 2: N-Acetyl-L-glutamate <=> N-Acetyl-L-glutamate 5-phosphate. ATP + N-Acetyl-L-glutamate <=> ADP + N-Acetyl-L-glutamate 5-phosphate (R02649, EC 2.7.2.8). Catalysed by acetylglutamate kinase: argB (IWGMT90018_32400).
Step 3: N-Acetyl-L-glutamate 5-phosphate <=> N-Acetyl-L-glutamate 5-semialdehyde. N-Acetyl-L-glutamate 5-semialdehyde + Orthophosphate + NADP+ <=> N-Acetyl-L-glutamate 5-phosphate + NADPH + H+ (R03443, EC 1.2.1.38). Catalysed by N-acetyl-gamma-glutamyl-phosphate reductase: argC (IWGMT90018_32420).
Step 4: N-Acetyl-L-glutamate 5-semialdehyde <=> N-Acetylornithine. N-Acetylornithine + 2-Oxoglutarate <=> N-Acetyl-L-glutamate 5-semialdehyde + L-Glutamate (R02283, EC 2.6.1.11). Catalysed by acetylornithine/N-succinyldiaminopimelate aminotransferase: IWGMT90018_32390.
Step 5: N-Acetylornithine <=> L-Ornithine. N-Acetylornithine + L-Glutamate <=> L-Ornithine + N-Acetyl-L-glutamate (R02282, EC 2.3.1.35). Catalysed by glutamate N-acetyltransferase / amino-acid N-acetyltransferase: argJ.

[Reaction sequence 23]
Step 1: IMP <=> Xanthosine 5'-phosphate. IMP + NAD+ + H2O <=> Xanthosine 5'-phosphate + NADH + H+ (R01130, EC 1.1.1.205). Catalysed by IMP dehydrogenase: IWGMT90018_11470, guaB3 (IWGMT90018_11490).

Name of this pathway: Metabolic pathways - Mycobacterium kiyosense
KEGG pathway mky01100
